formylTHFbiosynthesisI, formylTHFbiosynthesisII, folatetransformations, glycinebiosynthesisI, purinedegradationII(anaerobic), folatepolyglutamylationI, photorespiration in an organism or community that the file does not name
Subsystem of Core_model_1_0_0_alpha (Subasree514/Flux_Simulations), a genome-scale metabolic model of an organism or community that the file does not name. It holds 3 reactions.

1. GLYOHMETRANS-RXN:NIL, EC 2.1.2.1
   L-Serine + Tetrahydrofolate <-> Glycine + H2O + METHYLENE-THF  (cytoplasm)

2. GLYOHMETRANS-RXN:NIL, EC 2.1.2.1
   L-Serine + Tetrahydrofolate <-> METHYLENE-THF + Glycine + H2O  (mitochondrion)

3. GLYOHMETRANS-RXN:NIL, EC 2.1.2.1
   Tetrahydrofolate + L-Serine <-> Glycine + H2O + METHYLENE-THF  (plastid)